Cardiolipin Biosynthesis CL(16:0/18:1(11Z)/20:0/20:0) (SMP0083732, PW084750)

Organism: Caenorhabditis elegans
Category: Metabolic

Summary
Cardiolipin (CL) is an important component of the inner mitochondrial membrane where it constitutes about 20% of the total lipid composition. It is essential for the optimal function of numerous enzymes that are involved in mitochondrial energy metabolism (Wikipedia). Cardiolipin biosynthesis occurs mainly in the mitochondria, but there also exists an alternative synthesis route for CDP-diacylglycerol that takes place in the endoplasmic reticulum. This second route may supplement this pathway. All membrane-localized enzymes are coloured dark green in the image. First, dihydroxyacetone phosphate (or glycerone phosphate) from glycolysis is used by the cytosolic enzyme glycerol-3-phosphate dehydrogenase [NAD(+)] to synthesize sn-glycerol 3-phosphate. Second, the mitochondrial outer membrane enzyme glycerol-3-phosphate acyltransferase esterifies an acyl-group to the sn-1 position of sn-glycerol 3-phosphate to form 1-acyl-sn-glycerol 3-phosphate (lysophosphatidic acid or LPA). Third, the enzyme 1-acyl-sn-glycerol-3-phosphate acyltransferase converts LPA into phosphatidic acid (PA or 1,2-diacyl-sn-glycerol 3-phosphate) by esterifying an acyl-group to the sn-2 position of the glycerol backbone. PA is then transferred to the inner mitochondrial membrane to continue cardiolipin synthesis. Fourth, magnesium-dependent phosphatidate cytidylyltransferase catalyzes the conversion of PA into CDP-diacylglycerol. Fifth, CDP-diacylglycerol--glycerol-3-phosphate 3-phosphatidyltransferase synthesizes phosphatidylglycerophosphate (PGP). Sixth, phosphatidylglycerophosphatase and protein-tyrosine phosphatase dephosphorylates PGP to form phosphatidylglycerol (PG). Last, cardiolipin synthase catalyzes the synthesis of cardiolipin by transferring a phosphatidyl group from a second CDP-diacylglycerol to PG.

Reactions
1. NADH + Dihydroxyacetone phosphate + Hydrogen Ion => NAD + Glycerol 3-phosphate; catalysed by Glycerol-3-phosphate dehydrogenase [NAD(+)], cytoplasmic (gpdh-2)
2. Palmityl-CoA + Glycerol 3-phosphate => Coenzyme A + LPA(16:0/0:0); catalysed by Probable glycerol-3-phosphate acyltransferase, mitochondrial (acl-6)
3. LPA(16:0/0:0) + cis-Vaccenoyl-CoA => Coenzyme A + PA(16:0/18:1(11Z)); catalysed by Putative 1-acyl-sn-glycerol-3-phosphate acyltransferase acl-1 (acl-1)
4. Transport: PA(16:0/18:1(11Z)) [Mitochondrial Outer Membrane] => PA(16:0/18:1(11Z)) [Mitochondrial Inner Membrane]
5. Cytidine triphosphate + PA(16:0/18:1(11Z)) => CDP-DG(16:0/18:1(11Z)) + Pyrophosphate; catalysed by Phosphatidate cytidylyltransferase (cdgs-1); EC 2.7.7.41
6. CDP-DG(16:0/18:1(11Z)) + Glycerol 3-phosphate => Cytidine monophosphate + PGP(16:0/18:1(11Z)); catalysed by CDP-diacylglycerol--glycerol-3-phosphate 3-phosphatidyltransferase (pgs-1); EC 2.7.8.5
7. Water + PGP(16:0/18:1(11Z)) => PG(16:0/18:1(11Z)) + Phosphate; catalysed by Uncharacterized protein (F13D11.3)
8. CDP-DG(20:0/20:0) + PG(16:0/18:1(11Z)) => Cytidine monophosphate + CL(16:0/18:1(11Z)/20:0/20:0); catalysed by Probable cardiolipin synthase (CMP-forming) (crls-1)

Linked pathways
Glycolysis via Dihydroxyacetone phosphate

Proteins
Probable glycerol-3-phosphate dehydrogenase 2 (gpdh-2, P34517); Probable cardiolipin synthase (CMP-forming) (crls-1, O01916); Uncharacterized protein (F13D11.3, Q19388); CDP-diacylglycerol--glycerol-3-phosphate 3-phosphatidyltransferase (pgs-1, Q9BL79); Phosphatidate cytidylyltransferase (cdgs-1, P53439); Putative 1-acyl-sn-glycerol-3-phosphate acyltransferase acl-1 (acl-1, Q93841); Probable glycerol-3-phosphate acyltransferase, mitochondrial (acl-6, Q22949)

Metabolites
CDP-DG(16:0/18:1(11Z)); CDP-DG(20:0/20:0); CL(16:0/18:1(11Z)/20:0/20:0); Coenzyme A; Cytidine monophosphate; Cytidine triphosphate; Dihydroxyacetone phosphate; Glycerol 3-phosphate; Hydrogen Ion; LPA(16:0/0:0); NAD; NADH; PA(16:0/18:1(11Z)); PG(16:0/18:1(11Z)); PGP(16:0/18:1(11Z)); Palmityl-CoA; Phosphate; Pyrophosphate; Water; cis-Vaccenoyl-CoA